iML1515_updated (SchubertP/DeleteriousGenes): Transport, Outer Membrane Porin (part 2 of 2)
Organism: Escherichia coli str. K-12 substr. MG1655
275 reactions and 8 genes.

reaction | equation | compartment | EC | gene rule | PMID
L-methionine transport via diffusion (extracellular to periplasm) | L-Methionine [extracellular space] <=> L-Methionine [periplasm] | several | - | phoE or ompF or ompN or ompC | -
Mannitol transport via diffusion (extracellular to periplasm) | D-Mannitol [extracellular space] <=> D-Mannitol [periplasm] | several | - | ompN or ompC or phoE or ompF | -
Glucose 6-phosphate transport via diffusion (extracellular to periplasm) | D-Glucose 6-phosphate [extracellular space] <=> D-Glucose 6-phosphate [periplasm] | several | - | phoE or ompF or ompN or ompC | -
Sodium transport via diffusion (extracellular to periplasm) | Sodium [extracellular space] <=> Sodium [periplasm] | several | - | phoE or ompF or ompN or ompC | -
Molybdate transport via diffusion (extracellular to periplasm) | Molybdate [extracellular space] <=> Molybdate [periplasm] | several | - | phoE or ompF or ompN or ompC | -
Nickel transport via diffusion (extracellular to periplasm) | Nickel [extracellular space] <=> Nickel [periplasm] | several | - | phoE or ompF or ompN or ompC | -
Nicotinic acid transport via diffusion (extracellular to periplasm) | Nicotinate [extracellular space] <=> Nicotinate [periplasm] | several | - | phoE or ompF or ompN or ompC | -
Ammonia transport via diffusion (extracellular to periplasm) | Ammonium [extracellular space] <=> Ammonium [periplasm] | several | - | ompN or ompC or phoE or ompF | -
Hydrogen peroxide transport via diffusion (external) | Hydrogen peroxide [extracellular space] <=> Hydrogen peroxide [periplasm] | several | - | phoE or ompF or ompN or ompC | -
Adenine transport via diffusion (extracellular to periplasm) | Adenine [extracellular space] <=> Adenine [periplasm] | several | - | phoE or ompF or ompN or ompC | -
Arsenite transport via diffusion (extracellular to periplasm) | Arsenite [extracellular space] <=> Arsenite [periplasm] | several | - | phoE or ompF or ompN or ompC | -
Agmatine transport via diffusion (extracellular to periplasm) | Agmatine [extracellular space] <=> Agmatine [periplasm] | several | - | phoE or ompF or ompN or ompC | -
L-alanine transport via diffusion (extracellular to periplasm) | L-Alanine [extracellular space] <=> L-Alanine [periplasm] | several | - | phoE or ompN or ompC or ompF | -
Beta-alanine transport via diffusion (extracellular to periplasm) | Beta-Alanine [extracellular space] <=> Beta-Alanine [periplasm] | several | - | phoE or ompF or ompN or ompC | -
D-Alanine transport via diffusion (extracellular to periplasm) | D-Alanine [extracellular space] <=> D-Alanine [periplasm] | several | - | phoE or ompF or ompN or ompC | -
2-O-alpha-mannosyl-D-glycerate transport via diffusion (extracellular to periplasm) | 2(alpha-D-Mannosyl)-D-glycerate [extracellular space] <=> 2(alpha-D-Mannosyl)-D-glycerate [periplasm] | several | - | phoE or ompF or ompN or ompC | -
AMP transport via diffusion (extracellular to periplasm) | AMP [extracellular space] <=> AMP [periplasm] | several | - | ompC or phoE or ompF or ompN | -
D-fructuronate transport via diffusion (extracellular) | D-Fructuronate [extracellular space] <=> D-Fructuronate [periplasm] | several | - | phoE or ompF or ompN or ompC | -
L-arabinose transport via diffusion (extracellular to periplasm) | L-Arabinose [extracellular space] <=> L-Arabinose [periplasm] | several | - | phoE or ompF or ompN or ompC | -
L-arginine transport via diffusion (extracellular to periplasm) | L-Arginine [extracellular space] <=> L-Arginine [periplasm] | several | - | phoE or ompF or ompN or ompC | -
L-ascorbate transport via diffusion (extracellular to periplasm) | L-Ascorbate [extracellular space] <=> L-Ascorbate [periplasm] | several | - | phoE or ompF or ompN or ompC | -
D-glycerate transport via diffusion (extracellular to periplasm) | (R)-Glycerate [extracellular space] <=> (R)-Glycerate [periplasm] | several | - | phoE or ompF or ompN or ompC | -
Butyrate transport via diffusion (extracellular to periplasm) | Butyrate (n-C4:0) [extracellular space] <=> Butyrate (n-C4:0) [periplasm] | several | - | phoE or ompF or ompN or ompC | -
Choline transport via diffusion (extracellular to periplasm) | Choline [extracellular space] <=> Choline [periplasm] | several | - | phoE or ompF or ompN or ompC | -
S-methyl-L-methionine transport via diffusion (extracellular to periplasm) | S-Methyl-L-methionine [extracellular space] <=> S-Methyl-L-methionine [periplasm] | several | - | phoE or ompF or ompN or ompC | -
Iron (III) transport via diffusion (extracellular to periplasm) | Iron (Fe3+) [extracellular space] <=> Iron (Fe3+) [periplasm] | several | - | phoE or ompF or ompN or ompC | -
Magnesium (Mg+2) transport via diffusion (extracellular to periplasm) | Magnesium [extracellular space] <=> Magnesium [periplasm] | several | - | phoE or ompF or ompN or ompC | -
Zinc (Zn+2) transport via diffusion (extracellular to periplasm) | Zinc [extracellular space] <=> Zinc [periplasm] | several | - | phoE or ompF or ompN or ompC | -
Cadmium (Cd+2) transport via diffusion (extracellular to periplasm) | Cadmium [extracellular space] <=> Cadmium [periplasm] | several | - | phoE or ompF or ompN or ompC | -
CO2 transport via diffusion (extracellular to periplasm) | CO2 [extracellular space] <=> CO2 [periplasm] | several | - | phoE or ompF or ompN or ompC | -
L-carnitine transport via diffusion (extracellular to periplasm) | L-Carnitine [extracellular space] <=> L-Carnitine [periplasm] | several | - | phoE or ompF or ompN or ompC | -
Cobalt (Co+2) transport via diffusion (extracellular to periplasm) | Co2+ [extracellular space] <=> Co2+ [periplasm] | several | - | phoE or ompF or ompN or ompC | -
Deoxyinosine transport via diffusion (extracellular to periplasm) | Deoxyinosine [extracellular space] <=> Deoxyinosine [periplasm] | several | - | phoE or ompF or ompN or ompC | -
DIMP transport via diffusion (extracellular to periplasm) | DIMP C10H12N4O7P [extracellular space] <=> DIMP C10H12N4O7P [periplasm] | several | - | phoE or ompF or ompN or ompC | -
Dimethyl sulfide transport via diffusion (extracellular to periplasm) | Dimethyl sulfide [extracellular space] <=> Dimethyl sulfide [periplasm] | several | - | phoE or ompF or ompN or ompC | -
Cytosine transport via diffusion (extracellular to periplasm) | Cytosine [extracellular space] <=> Cytosine [periplasm] | several | - | phoE or ompF or ompN or ompC | -
Cyanate transport via diffusion (extracellular to periplasm) | Cyanate [extracellular space] <=> Cyanate [periplasm] | several | - | ompC or phoE or ompF or ompN | -
Mercury (Hg+2) transport via diffusion (extracellular to periplasm) | Mercury charged 2 [extracellular space] <=> Mercury charged 2 [periplasm] | several | - | phoE or ompF or ompN or ompC | -
Xanthosine transport via diffusion (extracellular to periplasm) | Xanthosine [extracellular space] <=> Xanthosine [periplasm] | several | - | phoE or ompF or ompN or ompC | -
L-cysteine transport via diffusion (extracellular to periplasm) | L-Cysteine [extracellular space] <=> L-Cysteine [periplasm] | several | - | phoE or ompF or ompN or ompC | -
Cytidine transport via diffusion (extracellular to periplasm) | Cytidine [extracellular space] <=> Cytidine [periplasm] | several | - | phoE or ompF or ompN or ompC | -
LalaDgluMdapDala (pentapeptide) transport via diffusion (extracellular to periplasm) | L-alanine-D-glutamate-meso-2,6-diaminoheptanedioate-D-alanine [extracellular space] <=> L-alanine-D-glutamate-meso-2,6-diaminoheptanedioate-D-alanine [periplasm] | several | - | phoE or ompF or ompN or ompC | -
Dihydroxyacetone transport via diffusion (extracellular to periplasm) | Dihydroxyacetone [extracellular space] <=> Dihydroxyacetone [periplasm] | several | - | phoE or ompF or ompN or ompC | -
Ethanol transport via diffusion (extracellular to periplasm) | Ethanol [extracellular space] <=> Ethanol [periplasm] | several | - | phoE or ompF or ompN or ompC | -
Decanoate transport via diffusion (extracellular to periplasm) | Decanoate (n-C10:0) [extracellular space] <=> Decanoate (n-C10:0) [periplasm] | several | - | phoE or ompF or ompN or ompC | -
Acetoacetate transport via diffusion (extracellular to periplasm) | Acetoacetate [extracellular space] <=> Acetoacetate [periplasm] | several | - | phoE or ompF or ompN or ompC | -
Deoxyguanosine transport via diffusion (extracellular to periplasm) | Deoxyguanosine [extracellular space] <=> Deoxyguanosine [periplasm] | several | - | phoE or ompF or ompN or ompC | -
H2s transport via diffusion (extracellular to periplasm) | Hydrogen sulfide [extracellular space] <=> Hydrogen sulfide [periplasm] | several | - | ompN or ompC or phoE or ompF | -
Tyramine transport via diffusion (extracellular to periplasm) | Tyramine [extracellular space] <=> Tyramine [periplasm] | several | - | phoE or ompF or ompN or ompC | -
CMP transport via diffusion (extracellular to periplasm) | CMP [extracellular space] <=> CMP [periplasm] | several | - | phoE or ompF or ompN or ompC | -
DUMP transport via diffusion (extracellular to periplasm) | DUMP [extracellular space] <=> DUMP [periplasm] | several | - | phoE or ompF or ompN or ompC | -
XMP transport via diffusion (extracellular to periplasm) | Xanthosine 5'-phosphate [extracellular space] <=> Xanthosine 5'-phosphate [periplasm] | several | - | phoE or ompF or ompN or ompC | -
LalaDgluMdap (tripeptide) transport via diffusion (extracellular to periplasm) | L-alanine-D-glutamate-meso-2,6-diaminoheptanedioate [extracellular space] <=> L-alanine-D-glutamate-meso-2,6-diaminoheptanedioate [periplasm] | several | - | phoE or ompF or ompN or ompC | -
GlcNAc-anhMurNAc transport via diffusion (extracellular to periplasm) | N-Acetyl-D-glucosamine(anhydrous)N-Acetylmuramic acid [extracellular space] <=> N-Acetyl-D-glucosamine(anhydrous)N-Acetylmuramic acid [periplasm] | several | - | phoE or ompF or ompN or ompC | -
Formaldehyde transport via diffusion (extracellular to periplasm) | Formaldehyde [extracellular space] <=> Formaldehyde [periplasm] | several | - | phoE or ompF or ompN or ompC | -
Copper (Cu+2) transport via diffusion (extracellular to periplasm) | Copper [extracellular space] <=> Copper [periplasm] | several | - | ompN or ompC or phoE or ompF | -
Chloride (Cl-1) transport via diffusion (extracellular to periplasm) | Chloride [extracellular space] <=> Chloride [periplasm] | several | - | phoE or ompF or ompN or ompC | -
D-cysteine transport via diffusion (extracellular to periplasm) | D-Cysteine [extracellular space] <=> D-Cysteine [periplasm] | several | - | phoE or ompF or ompN or ompC | -
GMP transport via diffusion (extracellular to periplasm) | GMP [extracellular space] <=> GMP [periplasm] | several | - | ompC or phoE or ompF or ompN | -
IMP transport via diffusion (extracellular to periplasm) | IMP [extracellular space] <=> IMP [periplasm] | several | - | phoE or ompF or ompN or ompC | -
Glycero-3-phospho-1-inositol transport via diffusion (extracellular to periplasm) | Sn-Glycero-3-phospho-1-inositol [extracellular space] <=> Sn-Glycero-3-phospho-1-inositol [periplasm] | several | - | phoE or ompF or ompN or ompC | -
Glycerophoglycerol transport via diffusion (extracellular to periplasm) | Glycerophosphoglycerol [extracellular space] <=> Glycerophosphoglycerol [periplasm] | several | - | phoE or ompF or ompN or ompC | -
Glycero-3-phosphoethanolamine transport via diffusion (extracellular to periplasm) | Sn-Glycero-3-phosphoethanolamine [extracellular space] <=> Sn-Glycero-3-phosphoethanolamine [periplasm] | several | - | ompF or ompN or ompC or phoE | -
Glycero-3-phosphocholine transport via diffusion (extracellular to periplasm) | Sn-Glycero-3-phosphocholine [extracellular space] <=> Sn-Glycero-3-phosphocholine [periplasm] | several | - | phoE or ompF or ompN or ompC | -
UMP transport via diffusion (extracellular to periplasm) | UMP [extracellular space] <=> UMP [periplasm] | several | - | ompF or ompN or ompC or phoE | -
D-glucose 1-phosphate transport via diffusion | D-Glucose 1-phosphate [extracellular space] <=> D-Glucose 1-phosphate [periplasm] | several | - | phoE or ompF or ompN or ompC | -
Shikimate transport via diffusion (extracellular to periplasm) | Shikimate [extracellular space] <=> Shikimate [periplasm] | several | - | phoE or ompF or ompN or ompC | -
Manganese (Mn+2) transport via diffusion (extracellular to periplasm) | Manganese [extracellular space] <=> Manganese [periplasm] | several | - | phoE or ompF or ompN or ompC | -
D-galactose 1-phosphate transport via diffusion (extracellular to periplasm) | Alpha-D-Galactose 1-phosphate [extracellular space] <=> Alpha-D-Galactose 1-phosphate [periplasm] | several | - | phoE or ompF or ompN or ompC | -
Superoxide anion transport via diffusion (extracellular to periplasm) | Superoxide anion [extracellular space] <=> Superoxide anion [periplasm] | several | - | ompN or ompC or phoE or ompF | -
L-homoserine transport via diffusion (extracellular to periplasm) | L-Homoserine [extracellular space] <=> L-Homoserine [periplasm] | several | - | phoE or ompF or ompN or ompC | -
SO2 transport via diffusion (extracellular to periplasm) | Sulfur dioxide [extracellular space] <=> Sulfur dioxide [periplasm] | several | - | phoE or ompF or ompN or ompC | -
DAMP transport via diffusion (extracellular to periplasm) | DAMP [extracellular space] <=> DAMP [periplasm] | several | - | phoE or ompF or ompN or ompC | -
DCMP transport via diffusion (extracellular to periplasm) | DCMP [extracellular space] <=> DCMP [periplasm] | several | - | phoE or ompF or ompN or ompC | -
DGMP transport via diffusion (extracellular to periplasm) | DGMP [extracellular space] <=> DGMP [periplasm] | several | - | phoE or ompF or ompN or ompC | -
DTMP transport via diffusion (extracellular to periplasm) | DTMP [extracellular space] <=> DTMP [periplasm] | several | - | phoE or ompF or ompN or ompC | -
O-Acetyl-L-serine transport via diffusion (extracellular to periplasm) | O-Acetyl-L-serine [extracellular space] <=> O-Acetyl-L-serine [periplasm] | several | - | ompN or ompC or phoE or ompF | -
D-alanyl-D-alanine (DalaDala) transport via diffusion (extracellular to periplasm) | D-Alanyl-D-alanine [extracellular space] <=> D-Alanyl-D-alanine [periplasm] | several | - | phoE or ompF or ompN or ompC | -
Malate transport via diffusion (extracellular to periplasm) | L-Malate [extracellular space] <=> L-Malate [periplasm] | several | - | phoE or ompF or ompN or ompC | -
Nitrate transport via diffusion (extracellular to periplasm) | Nitrate [extracellular space] <=> Nitrate [periplasm] | several | - | ompN or phoE or ompF or ompC | -
Ribose transport via diffusion (extracellular to periplasm) | D-Ribose [extracellular space] <=> D-Ribose [periplasm] | several | - | phoE or ompF or ompN or ompC | -
Thiamine transport via diffusion (extracellular to periplasm) | Thiamin [extracellular space] <=> Thiamin [periplasm] | several | - | phoE or ompF or ompN or ompC | -
L-xylulose transport via diffusion (extracellular to periplasm) | L-Xylulose [extracellular space] <=> L-Xylulose [periplasm] | several | - | phoE or ompF or ompN or ompC | -
Allose transport via diffusion (extracellular to periplasm) | D-Allose [extracellular space] <=> D-Allose [periplasm] | several | - | ompF or phoE or ompN or ompC | -
Dihydroxyphenylacetaldehyde transport via diffusion (extracellular to periplasm) | 3,4-Dihydroxyphenylacetaldehyde [extracellular space] <=> 3,4-Dihydroxyphenylacetaldehyde [periplasm] | several | - | phoE or ompF or ompN or ompC | -
L-proline transport via diffusion (extracellular to periplasm) | L-Proline [extracellular space] <=> L-Proline [periplasm] | several | - | ompN or ompC or phoE or ompF | -
2,3-diaminopropionate transport via diffusion | 2,3-diaminopropionate [extracellular space] <=> 2,3-diaminopropionate [periplasm] | several | - | phoE or ompF or ompN or ompC | -
Guanosine transport via diffusion (extracellular to periplasm) | Guanosine [extracellular space] <=> Guanosine [periplasm] | several | - | phoE or ompF or ompN or ompC | -
D-sorbitol transport via diffusion (extracellular to periplasm) | D-Sorbitol [extracellular space] <=> D-Sorbitol [periplasm] | several | - | phoE or ompF or ompN or ompC | -
Formate transport via diffusion (extracellular to periplasm) | Formate [extracellular space] <=> Formate [periplasm] | several | - | phoE or ompF or ompN or ompC | -
Glucose transport via diffusion (extracellular to periplasm) | D-Glucose [extracellular space] <=> D-Glucose [periplasm] | several | - | phoE or ompF or ompN or ompC | -
Alpha-ketoglutarate transport via diffusion (extracellular to periplasm) | 2-Oxoglutarate [extracellular space] <=> 2-Oxoglutarate [periplasm] | several | - | phoE or ompF or ompN or ompC | -
Allantoin transport via diffusion (extracellular to periplasm) | Allantoin [extracellular space] <=> Allantoin [periplasm] | several | - | phoE or ompF or ompN or ompC | -
L-asparagine transport via diffusion (extracellular to periplasm) | L-Asparagine [extracellular space] <=> L-Asparagine [periplasm] | several | - | phoE or ompF or ompN or ompC | -
Propanal transport via diffusion (extracellular to periplasm) | Propanal [extracellular space] <=> Propanal [periplasm] | several | - | phoE or ompF or ompN or ompC | -
Calcium (Ca+2) transport via diffusion (extracellular to periplasm) | Calcium [extracellular space] <=> Calcium [periplasm] | several | 3.6.3.8 | phoE or ompF or ompN or ompC | -
Copper (Cu+1) transport via diffusion (extracellular to periplasm) | Cu+ [extracellular space] <=> Cu+ [periplasm] | several | - | phoE or ompF or ompN or ompC | -
(R)-Propane-1,2-diol transport via diffusion (extracellular to periplasm) | (R)-Propane-1,2-diol [extracellular space] <=> (R)-Propane-1,2-diol [periplasm] | several | - | phoE or ompF or ompN or ompC | -
L-Prolinylglycine transport via diffusion (extracellular to periplasm) | L-Prolinylglycine [extracellular space] <=> L-Prolinylglycine [periplasm] | several | - | phoE or ompF or ompN or ompC | -
Fructose 6-phosphate transport via diffusion (extracellular to periplasm) | D-Fructose 6-phosphate [extracellular space] <=> D-Fructose 6-phosphate [periplasm] | several | - | phoE or ompF or ompN or ompC | -
D-glucosamine 6-phosphate transport via diffusion (extracellular to periplasm) | D-Glucosamine 6-phosphate [extracellular space] <=> D-Glucosamine 6-phosphate [periplasm] | several | - | phoE or ompF or ompN or ompC | -
L-Cysteinylglycine transport via diffusion (extracellular to periplasm) | Cys Gly [extracellular space] <=> Cys Gly [periplasm] | several | - | phoE or ompF or ompN or ompC | -
Glutathione (ox) transport via diffusion (extracellular to periplasm) | Oxidized glutathione [extracellular space] <=> Oxidized glutathione [periplasm] | several | - | phoE or ompF or ompN or ompC | -
Glutathione transport via diffusion (extracellular to periplasm) | Reduced glutathione [extracellular space] <=> Reduced glutathione [periplasm] | several | - | phoE or ompF or ompN or ompC | -
L-galactonate transport via diffusion (extracellular to periplasm) | L-Galactonate [extracellular space] <=> L-Galactonate [periplasm] | several | - | ompC or ompN or ompF or phoE | -
D-Malate transport via diffusion (extracellular to periplasm) | D-Malate [extracellular space] <=> D-Malate [periplasm] | several | - | ompN or ompC or phoE or ompF | -
Orotate transport via diffusion (extracellular to periplasm) | Orotate [extracellular space] <=> Orotate [periplasm] | several | - | ompN or ompF or ompC or phoE | -
5-Dehydro-D-gluconate transport via diffusion (extracellular to periplasm) | 5-Dehydro-D-gluconate [extracellular space] <=> 5-Dehydro-D-gluconate [periplasm] | several | - | ompN or phoE or ompF or ompC | -
Tungstate transport via diffusion (extracellular to periplasm) | Tungstate [extracellular space] <=> Tungstate [periplasm] | several | - | ompF or ompC or ompN or phoE | -
5-Methylthio-D-ribose transport via proton diffusion (extracellular to periplasm) | 5-Methylthio-D-ribose [extracellular space] <=> 5-Methylthio-D-ribose [periplasm] | several | - | ompN or ompF or ompC or phoE | -
Propionate transport via diffusion | Propionate (n-C3:0) [extracellular space] <=> Propionate (n-C3:0) [periplasm] | several | - | phoE or ompN or ompF or ompC | -
Psicoselysine transporter via diffusion (extracellular) | Psicoselysine [extracellular space] <=> Psicoselysine [periplasm] | several | - | ompF or ompC or ompN or phoE | -
Thymine transport via diffusion (extracellular to periplasm) | Thymine [extracellular space] <=> Thymine [periplasm] | several | - | phoE or ompN or ompC or ompF | -
L-alanyl-D-glutamate transport via diffusion (extracellular to periplasm) | L-alanine-D-glutamate [extracellular space] <=> L-alanine-D-glutamate [periplasm] | several | - | ompC or ompN or phoE or ompF | -
3-hydroxypropionate transport via diffusion (extracellular to periplasm) | 3-Hydroxypropanoate [extracellular space] <=> 3-Hydroxypropanoate [periplasm] | several | - | ompN or ompF or ompC or phoE | -
Minocycline transport via diffusion (extracellular to periplasm) | Minocycline [extracellular space] <=> Minocycline [periplasm] | several | - | ompN or phoE or ompF or ompC | -
Doxorubicin transport via diffusion (extracellular to periplasm) | Doxorubicin [extracellular space] <=> Doxorubicin [periplasm] | several | - | ompF or ompC or ompN or phoE | -
Selenate transport via diffusion (extracellular to periplasm) | Selenate [extracellular space] <=> Selenate [periplasm] | several | - | ompN or ompF or ompC or phoE | -
Methanol transport via diffusion (extracellular to periplasm) | Methanol [extracellular space] <=> Methanol [periplasm] | several | - | ompF or ompN or ompC or phoE | -
Tetracycline transport via diffusion (extracellular to periplasm) | Tetracycline [extracellular space] <=> Tetracycline [periplasm] | several | - | ompF or phoE or ompN or ompC | -
Chloramphenicol transport via diffusion (extracellular to periplasm) | Chloramphenicol [extracellular space] <=> Chloramphenicol [periplasm] | several | - | ompC or ompF or ompN or phoE | -
L-alanyl-L-glutamate transport via diffusion (extracellular to periplasm) | L-alanine-L-glutamate [extracellular space] <=> L-alanine-L-glutamate [periplasm] | several | - | ompN or phoE or ompF or ompC | -
Selenite transport via diffusion (extracellular to periplasm) | Selenite [extracellular space] <=> Selenite [periplasm] | several | - | ompN or ompF or ompC or phoE | -
D-tartrate transport via diffusion (extracellular to periplasm) | D-tartrate [extracellular space] <=> D-tartrate [periplasm] | several | - | ompN or ompC or phoE or ompF | -
Biotin transport via diffusion (extracellular to periplasm) | Biotin [extracellular space] <=> Biotin [periplasm] | several | - | ompC or ompN or phoE or ompF | -
Arbutin transport via diffusion (extracellular to periplasm) | Arbutin [extracellular space] => Arbutin [periplasm] | several | - | ompC or ompF or ompN or phoE | -
Pyridoxal transport via diffusion (extracellular) | Pyridoxal [extracellular space] <=> Pyridoxal [periplasm] | several | - | ompC or ompF or ompN or phoE | -
Pyridoxine transport via diffusion (extracellular) | Pyridoxine [extracellular space] <=> Pyridoxine [periplasm] | several | - | ompC or ompF or ompN or phoE | -
D-xylonate transport via diffusion (extracellular) | D-Xylonate [extracellular space] <=> D-Xylonate [periplasm] | several | - | ompN or ompF or ompC | -
Pyridoxamine transport via diffusion (extracellular) | Pyridoxamine [extracellular space] <=> Pyridoxamine [periplasm] | several | - | ompC or ompF or ompN or phoE | -
Pseudouridine transport via diffusion (extracellular to periplasm) | Pseudouridine [extracellular space] <=> Pseudouridine [periplasm] | several | - | ompF or ompN or ompC or phoE | -
Chitobiose transport via diffusion (extracellular to periplasm) | N,N'-diacetylchitobiose [extracellular space] <=> N,N'-diacetylchitobiose [periplasm] | several | - | ompC or ompF or ompN or phoE or chiP | -
D-carnitine transport via diffusion (extracellular to periplasm) | D-Carnitine [extracellular space] <=> D-Carnitine [periplasm] | several | - | ompN or ompC or phoE or ompF | -
Uric acid transport | Urate [extracellular space] <=> Urate [periplasm] | several | - | ompC or phoE or ompF or ompN | -
Fluoride transport via diffusion | Fluoride [periplasm] <=> Fluoride [extracellular space] | several | - | phoE or ompF or ompC or ompN | -
L cystine transport via diffusion extracellular to periplasm | L Cystine [extracellular space] <=> L Cystine [periplasm] | several | - | ompF or phoE or ompN or ompC | -
Fusidic acid transport via diffusion (extracellular to periplasm) | Fusidic acid [extracellular space] <=> Fusidic acid [periplasm] | several | - | ompC or ompF or ompN or phoE | -
Quinate transport via diffusion (extracellular to periplasm) | Quinate [extracellular space] <=> Quinate [periplasm] | several | - | ompC or ompN or phoE or ompF | -